One subsystem of AGORA2 Bacillus mycoides CER074, a genome-scale metabolic model of Bacillus mycoides CER074, version 2.01: 26 reactions and 18 genes.

reaction | equation | compartment | EC | gene rule | PMID
Chorismate pyruvate lyase | chorismate -> 4-hydroxybenzoate + Pyruvate | cytosol | 4.1.3.40 | - | -
Hydroxybenzoate octaprenyltransferase | 4-hydroxybenzoate + all-trans-Octaprenyl diphosphate -> 3-Octaprenyl-4-hydroxybenzoate + Diphosphate | cytosol | 2.5.1.39 | - | -
Octaprenyl-hydroxybenzoate decarboxylase | 3-Octaprenyl-4-hydroxybenzoate + proton -> 2-Octaprenylphenol + Carbon dioxide | cytosol | 4.1.1.- | - | -
2-Octaprenylphenol hydroxylase (anaerobic) | 2-Octaprenylphenol + 2 ATP + 3 Water + Nicotinamide adenine dinucleotide -> 2-Octaprenyl-6-hydroxyphenol + 2 ADP + 3 proton + Nicotinamide adenine dinucleotide - reduced + 2 hydrogenphosphate | cytosol | - | - | -
2-octaprenyl-6-hydroxyphenol methylase | 2-Octaprenyl-6-hydroxyphenol + S-Adenosyl-L-methionine -> 2-Octaprenyl-6-methoxyphenol + S-Adenosyl-L-homocysteine + proton | cytosol | 2.1.1.222, 2.1.1.64 | WP_002125958.1 or IEY_RS21315 | -
2-octaprenyl-6-methoxyphenol hydroxylase (anaerobic) | 2-Octaprenyl-6-methoxyphenol + 2 ATP + 3 Water + Nicotinamide adenine dinucleotide -> 2-Octaprenyl-6-methoxy-1,4-benzoquinol + 2 ADP + 3 proton + Nicotinamide adenine dinucleotide - reduced + 2 hydrogenphosphate | cytosol | 1.14.13.- | - | -
2-Octaprenyl-6-methoxy-benzoquinol methylase | 2-Octaprenyl-6-methoxy-1,4-benzoquinol + S-Adenosyl-L-methionine -> 2-Octaprenyl-3-methyl-6-methoxy- 1,4-benzoquinol + S-Adenosyl-L-homocysteine + proton | cytosol | 2.1.1.201 | - | -
2-Octaprenyl-3-methyl-6-methoxy-1,4-benzoquinol hydroxylase (anaerobic) | 2-Octaprenyl-3-methyl-6-methoxy- 1,4-benzoquinol + 2 ATP + 3 Water + Nicotinamide adenine dinucleotide -> 2-Octaprenyl-3-methyl-5-hydroxy-6-methoxy-1,4-benzoquinol + 2 ADP + 3 proton + Nicotinamide adenine dinucleotide - reduced + 2 hydrogenphosphate | cytosol | 1.14.13.- | - | -
3-Dimethylubiquinonol 3-methyltransferase | 2-Octaprenyl-3-methyl-5-hydroxy-6-methoxy-1,4-benzoquinol + S-Adenosyl-L-methionine -> S-Adenosyl-L-homocysteine + proton + Ubiquinol-8 | cytosol | 2.1.1.64 | - | -
S-adenosylmethione,2-demthylmenaquinone methyltransferase (menaquinone 7) | S-Adenosyl-L-homocysteine + Menaquinol 7 + Nicotinamide adenine dinucleotide phosphate -> 2-Demethylmenaquinone 7 + S-Adenosyl-L-methionine + Nicotinamide adenine dinucleotide phosphate - reduced | cytosol | - | - | -
1,4-dihydroxy-2-naphthoate polyprenyltransferase | 2-Demethylmenaquinone 7 + Carbon dioxide + Nicotinamide adenine dinucleotide - reduced + Diphosphate -> 1,4-Dihydroxy-2-naphthoate + all-trans-Heptaprenyl diphosphate + Nicotinamide adenine dinucleotide | cytosol | 2.5.1.74 | - | -
1,4-dihydroxy-2-naphthoate octaprenyltransferase (EC 2.5.1.74) | 1,4-Dihydroxy-2-naphthoate + Phytyl diphosphate <-> Carbon dioxide + Demethylphylloquinone + proton + Diphosphate | cytosol | 2.5.1.74 | WP_002129656.1 | -
2-heptaprenyl-1,4-naphthoquinone methyltransferase (EC 2.1.1.163) | S-Adenosyl-L-methionine + Demethylphylloquinone <-> S-Adenosyl-L-homocysteine + proton + phylloquinone | cytosol | 2.1.1.- | (IEY_RS24160 or IEY_RS11115) or (WP_002125958.1 or IEY_RS21315) | -
1,4-dihydroxy-2-naphthoate octaprenyltransferase | 1,4-Dihydroxy-2-naphthoate + all-trans-Octaprenyl diphosphate -> 2-Demethylmenaquinone 8 + Carbon dioxide + proton + Diphosphate | cytosol | - | 1053199.3.688.peg or 1053199.3.2527.peg | -
S-adenosylmethione:2-demthylmenaquinone methyltransferase (menaquinone 8) | 2-Demethylmenaquinone 8 + S-Adenosyl-L-methionine -> S-Adenosyl-L-homocysteine + proton + Menaquinone 8 | cytosol | - | IEY_RS11115 or IEY_RS24160 | -
1,4-dihydroxy-2-naphthoate octaprenyltransferase | 1,4-Dihydroxy-2-naphthoate + proton + all-trans-Octaprenyl diphosphate -> 2-Demethylmenaquinol 8 + Carbon dioxide + Diphosphate | cytosol | 2.5.1.74 | WP_002129656.1 | -
S-adenosylmethione:2-demthylmenaquinole methyltransferase (menaquinone 8) | 2-Demethylmenaquinol 8 + S-Adenosyl-L-methionine -> S-Adenosyl-L-homocysteine + proton + Menaquinol 8 | cytosol | 2.1.1.163 | - | -
2 succinyl 6 hydroxy 2 4 cyclohexadiene 1 carboxylate synthase | 2-Oxoglutarate + proton + Isochorismate <-> 2-Succinyl-6-hydroxy-2,4-cyclohexadiene-1-carboxylate + Carbon dioxide + Pyruvate | cytosol | 4.2.99.20, 2.2.1.9 | - | -
O-succinylbenzoate-CoA synthase | 2-Succinyl-6-hydroxy-2,4-cyclohexadiene-1-carboxylate -> Water + o-Succinylbenzoate | cytosol | 4.2.1.- | 1053199.3.694.peg | -
o-succinylbenzoate-CoA ligase | ATP + Coenzyme A + o-Succinylbenzoate -> AMP + Diphosphate + O-Succinylbenzoyl-CoA | cytosol | 6.2.1.26 | 1053199.3.693.peg | -
1,4-dihydroxy-2-naphthoyl-CoA synthase | proton + O-Succinylbenzoyl-CoA -> 1,4-Dihydroxy-2-naphthoyl-CoA + Water | cytosol | - | IEY_RS03500 or (IEY_RS15030 or WP_002017011.1) | -
1,4-dihydroxy-2-naphthoyl-CoA hydrolase | 1,4-Dihydroxy-2-naphthoyl-CoA + Water -> Coenzyme A + 1,4-Dihydroxy-2-naphthoate + proton | cytosol | - | 1053199.3.647.peg | -
naphthoate synthase | O-Succinylbenzoyl-CoA -> Coenzyme A + 1,4-Dihydroxy-2-naphthoate | cytosol | 4.1.3.36 | 1053199.3.692.peg | -
isochorismate synthase | chorismate <-> Isochorismate | cytosol | 5.4.99.6 | 1053199.3.689.peg or 1053199.3.3298.peg | -
2-succinyl-5-enolpyruvyl-6-hydroxy-3-cyclohexene-1-carboxylic-acid synthase | 2-Oxoglutarate + proton + Isochorismate -> 2-Succinyl-5-enolpyruvyl-6-hydroxy-3-cyclohexene-1-carboxylate + Carbon dioxide | cytosol | 2.2.1.9 | 1053199.3.690.peg | -
2-succinyl-6-hydroxy-2,4-cyclohexadiene-1-carboxylate synthase | 2-Succinyl-5-enolpyruvyl-6-hydroxy-3-cyclohexene-1-carboxylate -> 2-Succinyl-6-hydroxy-2,4-cyclohexadiene-1-carboxylate + Pyruvate | cytosol | 4.2.99.20 | 1053199.3.691.peg | -

Subsystem: Ubiquinone and other terpenoid-quinone biosynthesis